AGORA 1.03 Lactobacillus salivarius HO66, ATCC 11741: Glyoxylate and dicarboxylate metabolism
Organism: Lactobacillus salivarius HO66, ATCC 11741
3 reactions and 2 genes.

1. Phosphoglycolate Phosphatase (PGLYCP), EC 3.1.3.18
   2-phosphonatoglycolate(3-) + H2O -> glycolate + phosphate  (cytosol)
   Genes: 525364.3.peg.1545

2. tartronate semialdehyde reductase (TRSARr), EC 1.1.1, 1.1.1.60
   2-Hydroxy-3-oxopropanoate + H+ + NADH <-> D-glycerate + NAD+  (cytosol)
   Genes: 525364.3.peg.1697

3. tartronate semialdehyde reductase, NADP (TRSARry)
   2-Hydroxy-3-oxopropanoate + H+ + NADPH -> D-glycerate + NADP+  (cytosol)
   Genes: 525364.3.peg.1697

Genes: 525364.3.peg.1545, 525364.3.peg.1697